One subsystem of SRR22360819_bin.20 (ParkinsonLab/Chicken_microbiome), a genome-scale metabolic model of an organism or community that the file does not name: 3 reactions and 2 genes.

1. D-Ribulose-5-phosphate 3-epimerase, EC 5.1.3.1
   D-Ribulose5-phosphate <-> D-Xylulose5-phosphate  (cytosol)
   Genes: k141_162125_3066_3671

2. sedoheptulose-7-phosphate:D-glyceraldehyde-3-phosphate glyceronetransferase, EC 2.2.1.2
   Glyceraldehyde3-phosphate + Sedoheptulose7-phosphate <-> D-fructose-6-phosphate + D-Erythrose4-phosphate  (cytosol)
   Genes: k141_84361_1420_788

3. Ribulose Phosphate 3 Epimerase, EC 5.1.3.1
   L-ribulose-5-phosphate <-> L-Xylulose 5-phosphate  (cytosol)
   Genes: k141_162125_3066_3671

Genes: k141_162125_3066_3671, k141_84361_1420_788

Subsystem: pentose phosphate pathway (non-oxidative branch)